Metabolic pathways - Mesotoga infera (part 1 of 5)
KEGG pathway minf01100
Organism: Mesotoga infera (Prokaryotes > Bacteria > Thermotogota > Mesotoga)
Projected from a reference pathway through KEGG orthologs, so not all of it need apply to this organism.
Class: Pathway map

Fatty acid biosynthesis, elongation (module M00083, complete in this genome)
Step 1: Acetyl-[acyl-carrier protein] + Malonyl-[acyl-carrier protein] <=> Acetoacetyl-[acp]. Acetyl-[acyl-carrier protein] + Malonyl-[acyl-carrier protein] <=> Acetoacetyl-[acp] + CO2 + Acyl-carrier protein (R04355, EC 2.3.1.179). Catalysed by 3-oxoacyl-[acyl-carrier-protein] synthase II: fabF (MESINF_2082).
Step 2: Acetoacetyl-[acp] <=> (3R)-3-Hydroxybutanoyl-[acyl-carrier protein]. (3R)-3-Hydroxybutanoyl-[acyl-carrier protein] + NADP+ <=> Acetoacetyl-[acp] + NADPH + H+ (R04533, EC 1.1.1.100). Catalysed by 3-oxoacyl-[acyl-carrier protein] reductase: fabG (MESINF_2510).
Step 3: (3R)-3-Hydroxybutanoyl-[acyl-carrier protein] <=> But-2-enoyl-[acyl-carrier protein]. (3R)-3-Hydroxybutanoyl-[acyl-carrier protein] <=> But-2-enoyl-[acyl-carrier protein] + H2O (R04428, EC 4.2.1.59). Catalysed by 3-hydroxyacyl-[acyl-carrier-protein] dehydratase: fabZ (MESINF_2078).
Step 4: But-2-enoyl-[acyl-carrier protein] <=> Butyryl-[acp]. Butyryl-[acp] + NAD+ <=> But-2-enoyl-[acyl-carrier protein] + NADH + H+ (R04429, EC 1.3.1.9). Catalysed by enoyl-[acyl-carrier protein] reductase II: MESINF_2079.
Step 5: Butyryl-[acp] + Malonyl-[acyl-carrier protein] <=> 3-Oxohexanoyl-[acp]. Butyryl-[acp] + Malonyl-[acyl-carrier protein] <=> 3-Oxohexanoyl-[acp] + CO2 + Acyl-carrier protein (R04952, EC 2.3.1.179). Catalysed by 3-oxoacyl-[acyl-carrier-protein] synthase II: fabF.
Step 6: 3-Oxohexanoyl-[acp] <=> (3R)-3-Hydroxyhexanoyl-[acyl-carrier protein]. (3R)-3-Hydroxyhexanoyl-[acyl-carrier protein] + NADP+ <=> 3-Oxohexanoyl-[acp] + NADPH + H+ (R04953, EC 1.1.1.100). Catalysed by 3-oxoacyl-[acyl-carrier protein] reductase: fabG.
Step 7: (3R)-3-Hydroxyhexanoyl-[acyl-carrier protein] <=> trans-Hex-2-enoyl-[acp]. (3R)-3-Hydroxyhexanoyl-[acyl-carrier protein] <=> trans-Hex-2-enoyl-[acp] + H2O (R04954, EC 4.2.1.59). Catalysed by 3-hydroxyacyl-[acyl-carrier-protein] dehydratase: fabZ.
Step 8: trans-Hex-2-enoyl-[acp] <=> Hexanoyl-[acp]. Hexanoyl-[acp] + NAD+ <=> trans-Hex-2-enoyl-[acp] + NADH + H+ (R04955, EC 1.3.1.9). Catalysed by enoyl-[acyl-carrier protein] reductase II: MESINF_2079.
Step 9: Hexanoyl-[acp] + Malonyl-[acyl-carrier protein] <=> 3-Oxooctanoyl-[acp]. Hexanoyl-[acp] + Malonyl-[acyl-carrier protein] <=> 3-Oxooctanoyl-[acp] + CO2 + Acyl-carrier protein (R04957, EC 2.3.1.179). Catalysed by 3-oxoacyl-[acyl-carrier-protein] synthase II: fabF.
Step 10: 3-Oxooctanoyl-[acp] <=> (3R)-3-Hydroxyoctanoyl-[acyl-carrier protein]. (3R)-3-Hydroxyoctanoyl-[acyl-carrier protein] + NADP+ <=> 3-Oxooctanoyl-[acp] + NADPH + H+ (R04536, EC 1.1.1.100). Catalysed by 3-oxoacyl-[acyl-carrier protein] reductase: fabG.
Step 11: (3R)-3-Hydroxyoctanoyl-[acyl-carrier protein] <=> trans-Oct-2-enoyl-[acp]. (3R)-3-Hydroxyoctanoyl-[acyl-carrier protein] <=> trans-Oct-2-enoyl-[acp] + H2O (R04537, EC 4.2.1.59). Catalysed by 3-hydroxyacyl-[acyl-carrier-protein] dehydratase: fabZ.
Step 12: trans-Oct-2-enoyl-[acp] <=> Octanoyl-[acp]. Octanoyl-[acp] + NAD+ <=> trans-Oct-2-enoyl-[acp] + NADH + H+ (R04958, EC 1.3.1.9). Catalysed by enoyl-[acyl-carrier protein] reductase II: MESINF_2079.
Step 13: Octanoyl-[acp] + Malonyl-[acyl-carrier protein] <=> 3-Oxodecanoyl-[acp]. Octanoyl-[acp] + Malonyl-[acyl-carrier protein] <=> 3-Oxodecanoyl-[acp] + CO2 + Acyl-carrier protein (R04960, EC 2.3.1.179). Catalysed by 3-oxoacyl-[acyl-carrier-protein] synthase II: fabF.
Step 14: 3-Oxodecanoyl-[acp] <=> (3R)-3-Hydroxydecanoyl-[acyl-carrier protein]. (3R)-3-Hydroxydecanoyl-[acyl-carrier protein] + NADP+ <=> 3-Oxodecanoyl-[acp] + NADPH (R04534, EC 1.1.1.100). Catalysed by 3-oxoacyl-[acyl-carrier protein] reductase: fabG.
Step 15: (3R)-3-Hydroxydecanoyl-[acyl-carrier protein] <=> trans-Dec-2-enoyl-[acp]. (3R)-3-Hydroxydecanoyl-[acyl-carrier protein] <=> trans-Dec-2-enoyl-[acp] + H2O (R04535, EC 4.2.1.59). Catalysed by 3-hydroxyacyl-[acyl-carrier-protein] dehydratase: fabZ.
Step 16: trans-Dec-2-enoyl-[acp] <=> Decanoyl-[acp]. Decanoyl-[acp] + NAD+ <=> trans-Dec-2-enoyl-[acp] + NADH + H+ (R04961, EC 1.3.1.9). Catalysed by enoyl-[acyl-carrier protein] reductase II: MESINF_2079.
Step 17: Decanoyl-[acp] + Malonyl-[acyl-carrier protein] <=> 3-Oxododecanoyl-[acp]. Decanoyl-[acp] + Malonyl-[acyl-carrier protein] <=> 3-Oxododecanoyl-[acp] + CO2 + Acyl-carrier protein (R04963, EC 2.3.1.179). Catalysed by 3-oxoacyl-[acyl-carrier-protein] synthase II: fabF.
Step 18: 3-Oxododecanoyl-[acp] <=> (3R)-3-Hydroxydodecanoyl-[acyl-carrier protein]. (3R)-3-Hydroxydodecanoyl-[acyl-carrier protein] + NADP+ <=> 3-Oxododecanoyl-[acp] + NADPH + H+ (R04964, EC 1.1.1.100). Catalysed by 3-oxoacyl-[acyl-carrier protein] reductase: fabG.
Step 19: (3R)-3-Hydroxydodecanoyl-[acyl-carrier protein] <=> trans-Dodec-2-enoyl-[acp]. (3R)-3-Hydroxydodecanoyl-[acyl-carrier protein] <=> trans-Dodec-2-enoyl-[acp] + H2O (R04965, EC 4.2.1.59). Catalysed by 3-hydroxyacyl-[acyl-carrier-protein] dehydratase: fabZ.
Step 20: trans-Dodec-2-enoyl-[acp] <=> Dodecanoyl-[acyl-carrier protein]. Dodecanoyl-[acyl-carrier protein] + NAD+ <=> trans-Dodec-2-enoyl-[acp] + NADH + H+ (R04724, EC 1.3.1.9). Catalysed by enoyl-[acyl-carrier protein] reductase II: MESINF_2079.
Step 21: Dodecanoyl-[acyl-carrier protein] + Malonyl-[acyl-carrier protein] <=> 3-Oxotetradecanoyl-[acp]. Dodecanoyl-[acyl-carrier protein] + Malonyl-[acyl-carrier protein] <=> 3-Oxotetradecanoyl-[acp] + CO2 + Acyl-carrier protein (R04726, EC 2.3.1.179). Catalysed by 3-oxoacyl-[acyl-carrier-protein] synthase II: fabF.
Step 22: 3-Oxotetradecanoyl-[acp] <=> (3R)-3-Hydroxytetradecanoyl-[acyl-carrier protein]. (3R)-3-Hydroxytetradecanoyl-[acyl-carrier protein] + NADP+ <=> 3-Oxotetradecanoyl-[acp] + NADPH + H+ (R04566, EC 1.1.1.100). Catalysed by 3-oxoacyl-[acyl-carrier protein] reductase: fabG.
Step 23: (3R)-3-Hydroxytetradecanoyl-[acyl-carrier protein] <=> trans-Tetradec-2-enoyl-[acp]. (3R)-3-Hydroxytetradecanoyl-[acyl-carrier protein] <=> trans-Tetradec-2-enoyl-[acp] + H2O (R04568, EC 4.2.1.59). Catalysed by 3-hydroxyacyl-[acyl-carrier-protein] dehydratase: fabZ.
Step 24: trans-Tetradec-2-enoyl-[acp] <=> Tetradecanoyl-[acp]. Tetradecanoyl-[acp] + NAD+ <=> trans-Tetradec-2-enoyl-[acp] + NADH + H+ (R04966, EC 1.3.1.9). Catalysed by enoyl-[acyl-carrier protein] reductase II: MESINF_2079.
Step 25: Tetradecanoyl-[acp] + Malonyl-[acyl-carrier protein] <=> 3-Oxohexadecanoyl-[acp]. Tetradecanoyl-[acp] + Malonyl-[acyl-carrier protein] <=> 3-Oxohexadecanoyl-[acp] + CO2 + Acyl-carrier protein (R04968, EC 2.3.1.179). Catalysed by 3-oxoacyl-[acyl-carrier-protein] synthase II: fabF.
Step 26: 3-Oxohexadecanoyl-[acp] <=> (3R)-3-Hydroxypalmitoyl-[acyl-carrier protein]. (3R)-3-Hydroxypalmitoyl-[acyl-carrier protein] + NADP+ <=> 3-Oxohexadecanoyl-[acp] + NADPH + H+ (R04543, EC 1.1.1.100). Catalysed by 3-oxoacyl-[acyl-carrier protein] reductase: fabG.
Step 27: (3R)-3-Hydroxypalmitoyl-[acyl-carrier protein] <=> trans-Hexadec-2-enoyl-[acp]. (3R)-3-Hydroxypalmitoyl-[acyl-carrier protein] <=> trans-Hexadec-2-enoyl-[acp] + H2O (R04544, EC 4.2.1.59). Catalysed by 3-hydroxyacyl-[acyl-carrier-protein] dehydratase: fabZ.
Step 28: trans-Hexadec-2-enoyl-[acp] <=> Hexadecanoyl-[acp]. Hexadecanoyl-[acp] + NAD+ <=> trans-Hexadec-2-enoyl-[acp] + NADH + H+ (R04969, EC 1.3.1.9). Catalysed by enoyl-[acyl-carrier protein] reductase II: MESINF_2079.

Glycolysis (Embden-Meyerhof pathway), glucose => pyruvate (module M00001, complete in this genome)
Step 1: alpha-D-Glucose <=> alpha-D-Glucose 6-phosphate. ATP + alpha-D-Glucose <=> ADP + alpha-D-Glucose 6-phosphate (R01786, EC 2.7.1.2). Catalysed by glucokinase: MESINF_0117, MESINF_0320, MESINF_1150, MESINF_1504.
Step 2: alpha-D-Glucose 6-phosphate <=> D-Fructose 6-phosphate (R13199, EC 5.3.1.9). Catalysed by glucose-6-phosphate isomerase: pgi (MESINF_2165).
Step 3: D-Fructose 6-phosphate <=> D-Fructose 1,6-bisphosphate. ATP + D-Fructose 6-phosphate <=> ADP + D-Fructose 1,6-bisphosphate (R00756, EC 2.7.1.11). Catalysed by 6-phosphofructokinase 1: pfkA (MESINF_1997); 6-phosphofructokinase 2: MESINF_0601; ATP-dependent phosphofructokinase / diphosphate-dependent phosphofructokinase: MESINF_2195, pfp (MESINF_2741).
Step 4: D-Fructose 1,6-bisphosphate <=> Glycerone phosphate + D-Glyceraldehyde 3-phosphate (R01068, EC 4.1.2.13). Catalysed by fructose-bisphosphate aldolase, class II: kbaY (MESINF_0856), fba (MESINF_2207); fructose-bisphosphate aldolase, class I: MESINF_0499; fructose-bisphosphate aldolase / 2-amino-3,7-dideoxy-D-threo-hept-6-ulosonate synthase: MESINF_1405.
Step 5: Glycerone phosphate <=> D-Glyceraldehyde 3-phosphate. D-Glyceraldehyde 3-phosphate <=> Glycerone phosphate (R01015, EC 5.3.1.1). Catalysed by triosephosphate isomerase (TIM): MESINF_2548.
Step 6: D-Glyceraldehyde 3-phosphate <=> 3-Phospho-D-glyceroyl phosphate. D-Glyceraldehyde 3-phosphate + Orthophosphate + NAD+ <=> 3-Phospho-D-glyceroyl phosphate + NADH + H+ (R01061, EC 1.2.1.12). Catalysed by glyceraldehyde 3-phosphate dehydrogenase (phosphorylating): gapA (MESINF_2550).
Step 7: 3-Phospho-D-glyceroyl phosphate <=> 3-Phospho-D-glycerate. ATP + 3-Phospho-D-glycerate <=> ADP + 3-Phospho-D-glyceroyl phosphate (R01512, EC 2.7.2.3). Catalysed by phosphoglycerate kinase: MESINF_2549.
Step 8: 3-Phospho-D-glycerate <=> 2-Phospho-D-glycerate. 2-Phospho-D-glycerate <=> 3-Phospho-D-glycerate (R01518, EC 5.4.2.11, 5.4.2.12). Catalysed by 2,3-bisphosphoglycerate-dependent phosphoglycerate mutase: gpmA (MESINF_0462); 2,3-bisphosphoglycerate-independent phosphoglycerate mutase: MESINF_1423.
Step 9: 2-Phospho-D-glycerate <=> Phosphoenolpyruvate. 2-Phospho-D-glycerate <=> Phosphoenolpyruvate + H2O (R00658, EC 4.2.1.11). Catalysed by enolase 1/2/3: eno (MESINF_1903).
Step 10: Phosphoenolpyruvate <=> Pyruvate. ATP + Pyruvate <=> ADP + Phosphoenolpyruvate (R00200, EC 2.7.1.40). Catalysed by pyruvate kinase: MESINF_1604, pyk (MESINF_1996).

Lysine biosynthesis, DAP aminotransferase pathway, aspartate => lysine (module M00527, complete in this genome)
Step 1: L-Aspartate <=> 4-Phospho-L-aspartate. ATP + L-Aspartate <=> ADP + 4-Phospho-L-aspartate (R00480, EC 2.7.2.4). Catalysed by aspartate kinase: ask (MESINF_0044).
Step 2: 4-Phospho-L-aspartate <=> L-Aspartate 4-semialdehyde. L-Aspartate 4-semialdehyde + Orthophosphate + NADP+ <=> 4-Phospho-L-aspartate + NADPH + H+ (R02291, EC 1.2.1.11). Catalysed by aspartate-semialdehyde dehydrogenase: asd (MESINF_0039).
Step 3: L-Aspartate 4-semialdehyde <=> (2S,4S)-4-Hydroxy-2,3,4,5-tetrahydrodipicolinate. L-Aspartate 4-semialdehyde + Pyruvate <=> (2S,4S)-4-Hydroxy-2,3,4,5-tetrahydrodipicolinate + H2O (R10147, EC 4.3.3.7). Catalysed by 4-hydroxy-tetrahydrodipicolinate synthase: dapA (MESINF_0041), dapA (MESINF_0975).
Step 4: (2S,4S)-4-Hydroxy-2,3,4,5-tetrahydrodipicolinate <=> 2,3,4,5-Tetrahydrodipicolinate. 2,3,4,5-Tetrahydrodipicolinate + NAD+ + H2O <=> (2S,4S)-4-Hydroxy-2,3,4,5-tetrahydrodipicolinate + NADH + H+ (R04198, EC 1.17.1.8). Catalysed by 4-hydroxy-tetrahydrodipicolinate reductase: dapB (MESINF_0042). Alternatively: 2,3,4,5-Tetrahydrodipicolinate + NADP+ + H2O <=> (2S,4S)-4-Hydroxy-2,3,4,5-tetrahydrodipicolinate + NADPH + H+ (R04199, EC 1.17.1.8). Catalysed by 4-hydroxy-tetrahydrodipicolinate reductase: dapB.
Step 5: 2,3,4,5-Tetrahydrodipicolinate <=> LL-2,6-Diaminoheptanedioate. LL-2,6-Diaminoheptanedioate + 2-Oxoglutarate <=> 2,3,4,5-Tetrahydrodipicolinate + L-Glutamate + H2O (R07613, EC 2.6.1.83). Catalysed by LL-diaminopimelate aminotransferase: MESINF_0780.
Step 6: LL-2,6-Diaminoheptanedioate <=> meso-2,6-Diaminoheptanedioate (R02735, EC 5.1.1.7). Catalysed by diaminopimelate epimerase: MESINF_0040.
Step 7: meso-2,6-Diaminoheptanedioate <=> L-Lysine. meso-2,6-Diaminoheptanedioate <=> L-Lysine + CO2 (R00451, EC 4.1.1.20). Catalysed by diaminopimelate decarboxylase: lysA (MESINF_0046).

Gluconeogenesis, oxaloacetate => fructose-6P (module M00003, complete in this genome)
Step 1: Oxaloacetate <=> Phosphoenolpyruvate. ATP + Oxaloacetate <=> ADP + Phosphoenolpyruvate + CO2 (R00341, EC 4.1.1.49). Catalysed by phosphoenolpyruvate carboxykinase (ATP): MESINF_0761.
Step 2: Phosphoenolpyruvate <=> 2-Phospho-D-glycerate. Reaction R00658 (eno), as in step 9 of module M00001.
Step 3: 2-Phospho-D-glycerate <=> 3-Phospho-D-glycerate. Reaction R01518 (gpmA, MESINF_1423), as in step 8 of module M00001.
Step 4: 3-Phospho-D-glycerate <=> 3-Phospho-D-glyceroyl phosphate. Reaction R01512 (MESINF_2549), as in step 7 of module M00001.
Step 5: 3-Phospho-D-glyceroyl phosphate <=> D-Glyceraldehyde 3-phosphate. Reaction R01061 (gapA), as in step 6 of module M00001.
Step 6: D-Glyceraldehyde 3-phosphate <=> Glycerone phosphate. Reaction R01015 (MESINF_2548), as in step 5 of module M00001.
Step 7: Glycerone phosphate + D-Glyceraldehyde 3-phosphate <=> D-Fructose 1,6-bisphosphate. Reaction R01068 (kbaY, fba, MESINF_0499, MESINF_1405), as in step 4 of module M00001.
Step 8: D-Fructose 1,6-bisphosphate <=> D-Fructose 6-phosphate. D-Fructose 1,6-bisphosphate + H2O <=> D-Fructose 6-phosphate + Orthophosphate (R00762, EC 3.1.3.11). Catalysed by fructose-1,6-bisphosphatase II: glpX (MESINF_2526).

UDP-MurNAc biosynthesis, Fru-6P => UDP-MurNAc (module M00995, complete in this genome)
Step 1: D-Fructose 6-phosphate <=> D-Glucosamine 6-phosphate. L-Glutamine + D-Fructose 6-phosphate <=> L-Glutamate + D-Glucosamine 6-phosphate (R00768, EC 2.6.1.16). Catalysed by glutamine---fructose-6-phosphate transaminase (isomerizing): MESINF_0989, MESINF_1175, glmS (MESINF_1864), MESINF_2513.
Step 2: D-Glucosamine 6-phosphate <=> alpha-D-Glucosamine 1-phosphate. alpha-D-Glucosamine 1-phosphate <=> D-Glucosamine 6-phosphate (R02060, EC 5.4.2.10). Catalysed by phosphoglucosamine mutase: glmM (MESINF_2568).
Step 3: alpha-D-Glucosamine 1-phosphate <=> N-Acetyl-alpha-D-glucosamine 1-phosphate. Acetyl-CoA + alpha-D-Glucosamine 1-phosphate <=> CoA + N-Acetyl-alpha-D-glucosamine 1-phosphate (R05332, EC 2.3.1.157). Catalysed by bifunctional UDP-N-acetylglucosamine pyrophosphorylase / glucosamine-1-phosphate N-acetyltransferase: glmU (MESINF_0206).
Step 4: N-Acetyl-alpha-D-glucosamine 1-phosphate <=> UDP-N-acetyl-alpha-D-glucosamine. UTP + N-Acetyl-alpha-D-glucosamine 1-phosphate <=> Diphosphate + UDP-N-acetyl-alpha-D-glucosamine (R00416, EC 2.7.7.23). Catalysed by bifunctional UDP-N-acetylglucosamine pyrophosphorylase / glucosamine-1-phosphate N-acetyltransferase: glmU; UDP-N-acetylglucosamine pyrophosphorylase: MESINF_1548.
Step 5: UDP-N-acetyl-alpha-D-glucosamine <=> UDP-N-acetyl-3-(1-carboxyvinyl)-D-glucosamine. Phosphoenolpyruvate + UDP-N-acetyl-alpha-D-glucosamine <=> UDP-N-acetyl-3-(1-carboxyvinyl)-D-glucosamine + Orthophosphate (R00660, EC 2.5.1.7). Catalysed by UDP-N-acetylglucosamine 1-carboxyvinyltransferase: murA (MESINF_1517).
Step 6: UDP-N-acetyl-3-(1-carboxyvinyl)-D-glucosamine <=> UDP-N-acetylmuramate. UDP-N-acetylmuramate + NAD+ <=> UDP-N-acetyl-3-(1-carboxyvinyl)-D-glucosamine + NADH + H+ (R03191, EC 1.3.1.98). Catalysed by UDP-N-acetylmuramate dehydrogenase: murB (MESINF_0226). Alternatively: UDP-N-acetylmuramate + NADP+ <=> UDP-N-acetyl-3-(1-carboxyvinyl)-D-glucosamine + NADPH + H+ (R03192, EC 1.3.1.98). Catalysed by UDP-N-acetylmuramate dehydrogenase: murB.

Guanine ribonucleotide biosynthesis, IMP => GDP,GTP (module M00050, complete in this genome)
Step 1: IMP <=> Xanthosine 5'-phosphate. IMP + NAD+ + H2O <=> Xanthosine 5'-phosphate + NADH + H+ (R01130, EC 1.1.1.205). Catalysed by IMP dehydrogenase: guaB (MESINF_2068).
Step 2: Xanthosine 5'-phosphate <=> GMP. ATP + Xanthosine 5'-phosphate + Ammonia <=> AMP + Diphosphate + GMP (R01230, EC 6.3.5.2). Catalysed by GMP synthase (glutamine-hydrolysing): guaA (MESINF_2067). Alternatively: ATP + Xanthosine 5'-phosphate + L-Glutamine + H2O <=> AMP + Diphosphate + GMP + L-Glutamate (R01231, EC 6.3.5.2). Catalysed by GMP synthase (glutamine-hydrolysing): guaA.
Step 3: GMP <=> GDP. ATP + GMP <=> ADP + GDP (R00332, EC 2.7.4.8). Catalysed by guanylate kinase: gmk (MESINF_0300).
Step 4: GDP <=> GTP. ATP + GDP <=> ADP + GTP (R00330, EC 2.7.4.6). Catalysed by nucleoside-diphosphate kinase: ndk (MESINF_2687).

Pyrimidine ribonucleotide biosynthesis, UMP => UDP/UTP,CDP/CTP (module M00052, complete in this genome)
Step 1: UMP <=> UDP. ATP + UMP <=> ADP + UDP (R00158, EC 2.7.4.22). Catalysed by uridylate kinase: pyrH (MESINF_1902).
Step 2: UDP <=> UTP. ATP + UDP <=> ADP + UTP (R00156, EC 2.7.4.6). Catalysed by nucleoside-diphosphate kinase: ndk.
Step 3: UTP <=> CTP. ATP + UTP + Ammonia <=> ADP + Orthophosphate + CTP (R00571, EC 6.3.4.2). Catalysed by CTP synthase: pyrG (MESINF_2314). Alternatively: ATP + UTP + L-Glutamine + H2O <=> ADP + Orthophosphate + CTP + L-Glutamate (R00573, EC 6.3.4.2). Catalysed by CTP synthase: pyrG.
Step 4: CTP <=> CDP. ATP + CDP <=> ADP + CTP (R00570, EC 2.7.4.6). Catalysed by nucleoside-diphosphate kinase: ndk.

Pentose phosphate pathway, non-oxidative phase, fructose-6P => ribose-5P (module M00007, complete in this genome)
Step 1: D-Fructose 6-phosphate + D-Glyceraldehyde 3-phosphate <=> D-Erythrose 4-phosphate + D-Xylulose 5-phosphate (R01067, EC 2.2.1.1). Catalysed by transketolase: MESINF_2684.
Step 2: D-Erythrose 4-phosphate + D-Fructose 6-phosphate <=> Sedoheptulose 7-phosphate + D-Glyceraldehyde 3-phosphate. Sedoheptulose 7-phosphate + D-Glyceraldehyde 3-phosphate <=> D-Erythrose 4-phosphate + D-Fructose 6-phosphate (R08575, EC 2.2.1.2). Catalysed by transaldolase: tal (MESINF_0322).
Step 3: Sedoheptulose 7-phosphate + D-Glyceraldehyde 3-phosphate <=> D-Ribose 5-phosphate + D-Xylulose 5-phosphate (R01641, EC 2.2.1.1). Catalysed by transketolase: MESINF_2684.
Step 4: D-Xylulose 5-phosphate <=> D-Ribulose 5-phosphate. D-Ribulose 5-phosphate <=> D-Xylulose 5-phosphate (R01529, EC 5.1.3.1). Catalysed by ribulose-phosphate 3-epimerase: rpe (MESINF_0390).
Step 5: D-Ribulose 5-phosphate <=> D-Ribose 5-phosphate. D-Ribose 5-phosphate <=> D-Ribulose 5-phosphate (R01056, EC 5.3.1.6). Catalysed by ribose 5-phosphate isomerase B: rpiB (MESINF_2100).

Adenine ribonucleotide biosynthesis, IMP => ADP,ATP (module M00049, complete in this genome)
Step 1: IMP <=> N6-(1,2-Dicarboxyethyl)-AMP. GTP + IMP + L-Aspartate <=> GDP + Orthophosphate + N6-(1,2-Dicarboxyethyl)-AMP (R01135, EC 6.3.4.4). Catalysed by adenylosuccinate synthase: purA (MESINF_0566).
Step 2: N6-(1,2-Dicarboxyethyl)-AMP <=> AMP. N6-(1,2-Dicarboxyethyl)-AMP <=> Fumarate + AMP (R01083, EC 4.3.2.2). Catalysed by adenylosuccinate lyase: purB (MESINF_0565).
Step 3: AMP <=> ADP. ATP + AMP <=> 2 ADP (R00127, EC 2.7.4.3). Catalysed by adenylate kinase: adk (MESINF_0331).
Step 4: ADP <=> ATP. ATP + NDP <=> ADP + Nucleoside triphosphate (R00331, EC 2.7.4.6). Catalysed by nucleoside-diphosphate kinase: ndk.

C1-unit interconversion, prokaryotes (module M00140, complete in this genome)
Step 1: Tetrahydrofolate <=> 5,10-Methylenetetrahydrofolate. 5,10-Methylenetetrahydrofolate + Glycine + H2O <=> Tetrahydrofolate + L-Serine (R00945, EC 2.1.2.1). Catalysed by glycine hydroxymethyltransferase: glyA (MESINF_1823).
Step 2: 5,10-Methylenetetrahydrofolate <=> 5,10-Methenyltetrahydrofolate. 5,10-Methylenetetrahydrofolate + NADP+ <=> 5,10-Methenyltetrahydrofolate + NADPH (R01220, EC 1.5.1.5). Catalysed by methylenetetrahydrofolate dehydrogenase (NADP+) / methenyltetrahydrofolate cyclohydrolase: folD (MESINF_0176).
Step 3: 5,10-Methenyltetrahydrofolate <=> 10-Formyltetrahydrofolate. 5,10-Methenyltetrahydrofolate + H2O <=> 10-Formyltetrahydrofolate + H+ (R01655, EC 3.5.4.9). Catalysed by methylenetetrahydrofolate dehydrogenase (NADP+) / methenyltetrahydrofolate cyclohydrolase: folD; methenyltetrahydrofolate cyclohydrolase: fchA (MESINF_2731).
Step 4: 10-Formyltetrahydrofolate <=> Tetrahydrofolate. Tetrahydrofolate + Formate + ATP <=> ADP + Orthophosphate + 10-Formyltetrahydrofolate (R00943, EC 6.3.4.3). Catalysed by formate--tetrahydrofolate ligase: fhs (MESINF_0175).

Histidine degradation, histidine => N-formiminoglutamate => glutamate (module M00045, complete in this genome)
Step 1: L-Histidine <=> Urocanate. L-Histidine <=> Urocanate + Ammonia (R01168, EC 4.3.1.3). Catalysed by histidine ammonia-lyase: hutH (MESINF_2622).
Step 2: Urocanate <=> 4-Imidazolone-5-propanoate. 4-Imidazolone-5-propanoate <=> Urocanate + H2O (R02914, EC 4.2.1.49). Catalysed by urocanate hydratase: hutU (MESINF_2377).
Step 3: 4-Imidazolone-5-propanoate <=> N-Formimino-L-glutamate. 4-Imidazolone-5-propanoate + H2O <=> N-Formimino-L-glutamate (R02288, EC 3.5.2.7). Catalysed by imidazolonepropionase: hutI (MESINF_1751).
Step 4: N-Formimino-L-glutamate <=> N-Formyl-L-glutamate. Reaction R02286. No gene is listed for this step.
Step 5: N-Formyl-L-glutamate <=> L-Glutamate. Reaction R00525. No gene is listed for this step.
- Alternative to steps 4-5: N-Formimino-L-glutamate <=> L-Glutamate. 5-Formiminotetrahydrofolate + L-Glutamate <=> Tetrahydrofolate + N-Formimino-L-glutamate (R02287, EC 2.1.2.5). Catalysed by glutamate formiminotransferase / 5-formyltetrahydrofolate cyclo-ligase: MESINF_1752.

Pyruvate oxidation, pyruvate => acetyl-CoA (module M00307, complete in this genome)
Step 1: Pyruvate + Thiamin diphosphate => 2-(alpha-Hydroxyethyl)thiamine diphosphate. Reaction R00014. No gene is listed for this step.
Step 2: 2-(alpha-Hydroxyethyl)thiamine diphosphate + Enzyme N6-(lipoyl)lysine => [Dihydrolipoyllysine-residue acetyltransferase] S-acetyldihydrolipoyllysine + Thiamin diphosphate. Reaction R03270. No gene is listed for this step.
Step 3: [Dihydrolipoyllysine-residue acetyltransferase] S-acetyldihydrolipoyllysine => Acetyl-CoA + Enzyme N6-(dihydrolipoyl)lysine. Reaction R02569. No gene is listed for this step.
- Alternative to steps 1-3: Pyruvate <=> Acetyl-CoA. Pyruvate + CoA + NAD+ <=> Acetyl-CoA + CO2 + NADH + H+ (R00209, EC 1.2.1.104). Catalysed by dihydrolipoyl dehydrogenase: MESINF_2674. Alternatively: 2 Reduced ferredoxin + Acetyl-CoA + CO2 + 2 H+ <=> 2 Oxidized ferredoxin + Pyruvate + CoA (R01196, EC 1.2.7.1, 1.2.7.11). Catalysed by 2-oxoglutarate/2-oxoacid ferredoxin oxidoreductase subunit alpha: vorB (MESINF_0191), korA (MESINF_2157), MESINF_2601; 2-oxoglutarate/2-oxoacid ferredoxin oxidoreductase subunit beta: MESINF_0190, korB (MESINF_2340), MESINF_2600; pyruvate-ferredoxin/flavodoxin oxidoreductase: nifJ (MESINF_0935). Alternatively: Pyruvate + CoA + Oxidized flavodoxin <=> Acetyl-CoA + CO2 + Reduced flavodoxin (R10866, EC 1.2.8.1). Catalysed by pyruvate-ferredoxin/flavodoxin oxidoreductase: nifJ.
Step 4: Enzyme N6-(dihydrolipoyl)lysine <=> Enzyme N6-(lipoyl)lysine. Enzyme N6-(dihydrolipoyl)lysine + NAD+ <=> Enzyme N6-(lipoyl)lysine + NADH + H+ (R07618, EC 1.8.1.4). Catalysed by dihydrolipoyl dehydrogenase: MESINF_2674.

Glycogen biosynthesis, glucose-1P => glycogen/starch (module M00854, complete in this genome)
Step 1: D-Glucose 1-phosphate <=> UDP-glucose. UTP + D-Glucose 1-phosphate <=> Diphosphate + UDP-glucose (R00289, EC 2.7.7.9). Catalysed by UTP---glucose-1-phosphate uridylyltransferase: MESINF_0076.
Step 2: UDP-glucose <=> Amylose. Reaction R00292. No gene is listed for this step.
Step 3: From the substrate of step 1: D-Glucose 1-phosphate <=> ADP-glucose. ATP + D-Glucose 1-phosphate <=> Diphosphate + ADP-glucose (R00948, EC 2.7.7.27). Catalysed by glucose-1-phosphate adenylyltransferase: MESINF_2690, glgC (MESINF_2691).
Step 4: ADP-glucose <=> Amylose. ADP-glucose + Amylose <=> ADP + Amylose (R02421, EC 2.4.1.21). Catalysed by starch synthase: glgA (MESINF_0371).
Step 5: Amylose <=> Starch (R02110, EC 2.4.1.18). Catalysed by 1,4-alpha-glucan branching enzyme: MESINF_1933.

Lipoic acid biosynthesis, plants and bacteria, octanoyl-ACP => dihydrolipoyl-E2/H (module M00881, complete in this genome)
Step 1: Octanoyl-[acp] <=> [Lipoyl-carrier protein E2]-N6-octanoyl-L-lysine. Octanoyl-[acp] + Lipoyl-carrier protein E2 <=> [Lipoyl-carrier protein E2]-N6-octanoyl-L-lysine + Acyl-carrier protein (R12427, EC 2.3.1.181). Catalysed by lipoyl(octanoyl) transferase: lipB (MESINF_2458).
Step 2: [Lipoyl-carrier protein E2]-N6-octanoyl-L-lysine <=> Enzyme N6-(dihydrolipoyl)lysine. [Lipoyl-carrier protein E2]-N6-octanoyl-L-lysine + [Fe-S] cluster scaffold protein carrying a [4Fe-4S]2+ cluster + 2 S-Adenosyl-L-methionine + 2 Reduced [2Fe-2S] ferredoxin + 8 H+ <=> Enzyme N6-(dihydrolipoyl)lysine + [Fe-S] cluster scaffold protein + 2 Hydrogen sulfide + 4 Fe2+ + 2 L-Methionine + 2 5'-Deoxyadenosine + 2 Oxidized [2Fe-2S] ferredoxin (R12423, EC 2.8.1.8). Catalysed by lipoyl synthase: lipA (MESINF_2457).
Step 3: From the substrate of step 1: Octanoyl-[acp] <=> [Glycine cleavage system H]-N6-octanoyl-L-lysine. Octanoyl-[acp] + Glycine cleavage system H <=> [Glycine cleavage system H]-N6-octanoyl-L-lysine + Acyl-carrier protein (R12428, EC 2.3.1.181). Catalysed by lipoyl(octanoyl) transferase: lipB.
Step 4: [Glycine cleavage system H]-N6-octanoyl-L-lysine <=> Dihydrolipoylprotein. [Glycine cleavage system H]-N6-octanoyl-L-lysine + [Fe-S] cluster scaffold protein carrying a [4Fe-4S]2+ cluster + 2 S-Adenosyl-L-methionine + 2 Reduced [2Fe-2S] ferredoxin + 8 H+ <=> Dihydrolipoylprotein + [Fe-S] cluster scaffold protein + 2 Hydrogen sulfide + 4 Fe2+ + 2 L-Methionine + 2 5'-Deoxyadenosine + 2 Oxidized [2Fe-2S] ferredoxin (R12424, EC 2.8.1.8). Catalysed by lipoyl synthase: lipA.

Proline biosynthesis, glutamate => proline (module M00015, complete in this genome)
Step 1: L-Glutamate <=> L-Glutamyl 5-phosphate. ATP + L-Glutamate <=> ADP + L-Glutamyl 5-phosphate (R00239, EC 2.7.2.11). Catalysed by glutamate 5-kinase: proB (MESINF_2522).
Step 2: L-Glutamyl 5-phosphate <=> L-Glutamate 5-semialdehyde. L-Glutamate 5-semialdehyde + Orthophosphate + NADP+ <=> L-Glutamyl 5-phosphate + NADPH + H+ (R03313, EC 1.2.1.41). Catalysed by glutamate-5-semialdehyde dehydrogenase: proA (MESINF_2523).
Step 3: L-Glutamate 5-semialdehyde <=> (S)-1-Pyrroline-5-carboxylate. L-Glutamate 5-semialdehyde <=> (S)-1-Pyrroline-5-carboxylate + H2O (R03314). Non-enzymatic.
Step 4: (S)-1-Pyrroline-5-carboxylate <=> L-Proline. L-Proline + NADP+ <=> (S)-1-Pyrroline-5-carboxylate + NADPH + H+ (R01251, EC 1.5.1.2). Catalysed by pyrroline-5-carboxylate reductase: MESINF_2524.

UDP-Gal biosynthesis, Gal => UDP-Gal (module M00554, complete in this genome)
Step 1: alpha-D-Galactose <=> alpha-D-Galactose 1-phosphate. ATP + alpha-D-Galactose <=> ADP + alpha-D-Galactose 1-phosphate (R01092, EC 2.7.1.6). Catalysed by galactokinase: galK (MESINF_1054).
Step 2: alpha-D-Galactose 1-phosphate <=> UDP-alpha-D-galactose. UDP-glucose + alpha-D-Galactose 1-phosphate <=> D-Glucose 1-phosphate + UDP-alpha-D-galactose (R00955, EC 2.7.7.12). Catalysed by UDPglucose--hexose-1-phosphate uridylyltransferase: MESINF_0370, galT (MESINF_1055).

Phosphate acetyltransferase-acetate kinase pathway, acetyl-CoA => acetate (module M00579, complete in this genome)
Step 1: Acetyl-CoA <=> Acetyl phosphate. Acetyl-CoA + Orthophosphate <=> CoA + Acetyl phosphate (R00230, EC 2.3.1.8). Catalysed by phosphate acetyltransferase: pta (MESINF_0194); putative phosphotransacetylase: pduL (MESINF_0247).
Step 2: Acetyl phosphate <=> Acetate. ATP + Acetate <=> ADP + Acetyl phosphate (R00315, EC 2.7.2.1). Catalysed by acetate kinase: ackA (MESINF_2206).

Tetrahydrofolate biosynthesis, GTP => THF (module M00126, partly present)
Step 1: GTP <=> Formamidopyrimidine nucleoside triphosphate. GTP + H2O <=> Formamidopyrimidine nucleoside triphosphate (R00428, EC 3.5.4.16). Catalysed by GTP cyclohydrolase IB: folE (MESINF_1811).
Step 2: Formamidopyrimidine nucleoside triphosphate <=> 2,5-Diaminopyrimidine nucleoside triphosphate. Formamidopyrimidine nucleoside triphosphate + H2O <=> 2,5-Diaminopyrimidine nucleoside triphosphate + Formate (R05046, EC 3.5.4.16). Catalysed by GTP cyclohydrolase IB: folE.
Step 3: 2,5-Diaminopyrimidine nucleoside triphosphate <=> 2,5-Diamino-6-(5'-triphosphoryl-3',4'-trihydroxy-2'-oxopentyl)-amino-4-oxopyrimidine (R05048, EC 3.5.4.16). Catalysed by GTP cyclohydrolase IB: folE.
Step 4: 2,5-Diamino-6-(5'-triphosphoryl-3',4'-trihydroxy-2'-oxopentyl)-amino-4-oxopyrimidine <=> 7,8-Dihydroneopterin 3'-triphosphate. 7,8-Dihydroneopterin 3'-triphosphate + H2O <=> 2,5-Diamino-6-(5'-triphosphoryl-3',4'-trihydroxy-2'-oxopentyl)-amino-4-oxopyrimidine (R04639, EC 3.5.4.16). Catalysed by GTP cyclohydrolase IB: folE.
Step 5: 7,8-Dihydroneopterin 3'-triphosphate <=> Dihydroneopterin phosphate. Reaction R04638. No gene is listed for this step.
Step 6: Dihydroneopterin phosphate <=> 7,8-Dihydroneopterin. Reaction R04621. No gene is listed for this step.
- Alternative to steps 5-6: 7,8-Dihydroneopterin 3'-triphosphate <=> 7,8-Dihydroneopterin. 7,8-Dihydroneopterin 3'-triphosphate + 3 H2O <=> 7,8-Dihydroneopterin + 3 Orthophosphate (R04620, EC 3.1.3.1). Catalysed by alkaline phosphatase: MESINF_2808.
Step 7: 7,8-Dihydroneopterin <=> 6-(Hydroxymethyl)-7,8-dihydropterin. Reaction R03504. No gene is listed for this step.
Step 8: 6-(Hydroxymethyl)-7,8-dihydropterin <=> 6-Hydroxymethyl-7,8-dihydropterin diphosphate. ATP + 6-(Hydroxymethyl)-7,8-dihydropterin <=> AMP + 6-Hydroxymethyl-7,8-dihydropterin diphosphate (R03503, EC 2.7.6.3). Catalysed by 2-amino-4-hydroxy-6-hydroxymethyldihydropteridine diphosphokinase: MESINF_2072.
